One subsystem of Recon2.2_FBC_trimmed_final (PhysiCelldFBA/dfba_sbml_models), a genome-scale metabolic model of an organism or community that the file does not name: 5 reactions and 9 genes.
The model file names no subsystems; reactions are grouped by the subsystem or pathway that their identifiers have in BiGG, VMH, KEGG or MetaCyc, so a group may be only a fragment of its pathway.

1. galactokinase
   ATP(4-) + D-galactose -> ADP(3-) + alpha-D-galactose 1-phosphate(2-) + H+  (cytoplasm)
   Genes: HGNC_4118 or HGNC_4119

2. galactose-1-phosphate uridylyltransferase, EC 2.7.7.10, 2.7.7.64
   alpha-D-galactose 1-phosphate(2-) + H+ + UTP(4-) <-> diphosphate(3-) + UDP-D-galactose(2-)  (cytoplasm)
   Genes: HGNC_4135

3. UTP-glucose-1-phosphate uridylyltransferase
   alpha-D-glucose 1-phosphate(2-) + H+ + UTP(4-) <-> diphosphate(3-) + UDP-D-glucose(2-)  (cytoplasm)
   Genes: HGNC_12527 or HGNC_12527

4. b-galactosidase, extracellular, EC 3.2.1.108, 3.2.1.23
   H2O + lactose -> D-galactose + D-glucopyranose  (extracellular space)
   Genes: HGNC_4298 or HGNC_6530

5. UDPgalactose:D-glucose 4-beta-D-galactosyltransferase, Golgi apparatus, EC 2.4.1.22
   D-glucopyranose + UDP-D-galactose(2-) -> H+ + lactose + UDP(3-)  (Golgi apparatus)
   Genes: (HGNC_6480 and HGNC_924) or HGNC_925

Genes: HGNC_4118, HGNC_4119, HGNC_4135, HGNC_12527, HGNC_4298, HGNC_6530, HGNC_6480, HGNC_924, HGNC_925

Subsystem: Galactose metabolism